AGORA2 Klebsiella pneumoniae NTUH K2044: Purine synthesis
Organism: Klebsiella pneumoniae NTUH K2044
13 reactions and 14 genes.
Reactions are grouped by the subsystem they have in other AGORA2 strains.

reaction | equation | compartment | EC | gene rule | PMID
adenylsuccinate lyase | N6-(1,2-Dicarboxyethyl)-AMP <-> AMP + Fumarate | cytoplasm | 4.3.2.2 | KP1_RS10080 or WP_004176557.1 or WP_004176557.1 or KP1_RS10080 | -
adenylosuccinate lyase | (S)-2-[5-Amino-1-(5-phospho-D-ribosyl)imidazole-4-carboxamido]succinate <-> 5-Amino-1-(5-Phospho-D-ribosyl)imidazole-4-carboxamide + Fumarate | cytoplasm | 4.3.2.2 | WP_004176557.1 or KP1_RS10080 or WP_004176557.1 or KP1_RS10080 | -
Phosphoribosylaminoimidazolecarboxamide Formyltransferase | 10-Formyltetrahydrofolate + 5-Amino-1-(5-Phospho-D-ribosyl)imidazole-4-carboxamide <-> 5-Formamido-1-(5-phospho-D-ribosyl)imidazole-4-carboxamide + 5,6,7,8-Tetrahydrofolate | cytoplasm | 2.1.2.3 | 484021.4.221_12.peg | -
IMP Cyclohydrolase | H2O + IMP <-> 5-Formamido-1-(5-phospho-D-ribosyl)imidazole-4-carboxamide | cytoplasm | 2.1.2.3, 3.5.4.10 | 484021.4.221_12.peg | -
Glutamine Phosphoribosyldiphosphate Amidotransferase | L-glutamine + H2O + 5-Phospho-alpha-D-ribose 1-diphosphate -> L-glutamate + Diphosphate + 5-Phospho-beta-D-ribosylamine | cytoplasm | 2.4.2.14 | 484021.4.3445.peg | -
phosphoribosylglycinamide synthetase | ATP + Glycine + 5-Phospho-beta-D-ribosylamine -> ADP + N1-(5-Phospho-D-ribosyl)glycinamide + H+ + phosphate | cytoplasm | 6.3.4.13 | 484021.4.220.peg | -
phosphoribosylglycinamide formyltransferase, irreversible | 10-Formyltetrahydrofolate + N1-(5-Phospho-D-ribosyl)glycinamide -> N2-Formyl-N1-(5-phospho-D-ribosyl)glycinamide + H+ + 5,6,7,8-Tetrahydrofolate | cytoplasm | 2.1.2.2 | 484021.4.3059_4.peg or 484021.4.3564_3.peg | -
Phosphoribosylformylglycinamidine Synthase | ATP + N2-Formyl-N1-(5-phospho-D-ribosyl)glycinamide + L-glutamine + H2O -> ADP + 2-(Formamido)-N1-(5-phospho-D-ribosyl)acetamidine + L-glutamate + H+ + phosphate | cytoplasm | 6.3.5.3 | 484021.4.3619_5_6.peg or 484021.4.3619_5_6.peg | -
phosphoribosylaminoimidazole synthase | ATP + 2-(Formamido)-N1-(5-phospho-D-ribosyl)acetamidine -> ADP + 5-amino-1-(5-phospho-D-ribosyl)imidazole + 2 H+ + phosphate | cytoplasm | 6.3.3.1 | 484021.4.3563_8.peg | -
Phosphoribosylaminoimidazole carboxylase | 5-amino-1-(5-phospho-D-ribosyl)imidazole + ATP + Bicarbonate -> 5-amino-1-(5-phospho-D-ribosyl)imidazole-4-carboxylate + ADP + H+ + phosphate | cytoplasm | 4.1.1.21 | 484021.4.1202_9.peg | -
phosphoribosylaminoimidazolesuccinocarboxamide synthase | 5-amino-1-(5-phospho-D-ribosyl)imidazole-4-carboxylate + L-aspartate + ATP -> (S)-2-[5-Amino-1-(5-phospho-D-ribosyl)imidazole-4-carboxamido]succinate + ADP + H+ + phosphate | cytoplasm | 6.3.2.6 | 484021.4.3548_10.peg | -
GAR transformylase-T | ATP + Formate + N1-(5-Phospho-D-ribosyl)glycinamide -> ADP + N2-Formyl-N1-(5-phospho-D-ribosyl)glycinamide + H+ + phosphate | cytoplasm | 2.1.2.- | KP1_RS16290 or WP_004151450.1 | -
Insosine Kinase | ATP + Inosine -> ADP + H+ + IMP | cytoplasm | 2.7.1.73 | KP1_RS06315 | -

Genes: KP1_RS10080, WP_004176557.1, 484021.4.221_12.peg, 484021.4.1202_9.peg, 484021.4.3059_4.peg, 484021.4.3564_3.peg, KP1_RS16290, WP_004151450.1, 484021.4.3445.peg, KP1_RS06315, 484021.4.220.peg, 484021.4.3563_8.peg, 484021.4.3548_10.peg, 484021.4.3619_5_6.peg